Arnold2014_fum2_Cold_Loopless_100140 (HAHerrmann/FluxSamplingCol0Fum2): Calvin-Benson cycle
Organism: Arabidopsis thaliana
5 reactions and 19 genes.

1. SBP aldolase, EC 4.1.2.13
   Erythrose 4-phosphate + Dihydroxyacetone phosphate => Sedoheptulose 1,7-bisphosphate  (chloroplast)
   Genes: 4*(PDE345 or FBA5 or FBA8 or FBA2 or FBA4 or FBA1)

2. SBPase_h, EC 3.1.3.37
   Sedoheptulose 1,7-bisphosphate + H2O, water => Orthophosphate + Sedoheptulose 7-phosphate  (chloroplast)
   Genes: 2*(SBPASE)

3. Ru5P kinase, EC 2.7.1.19
   Adenosine triphosphate + Ribulose 5-phosphate => H+, proton + Adenosine diphosphate + Ribulose 1,5-bisphosphate  (chloroplast)
   Genes: 2*(PRK)

4. GAP dehydrogenase, EC 1.2.1.13
   Nicotinamide adenine dinucleotide phosphate - reduced + 3-Phospho-D-glyceroyl phosphate + H+, proton => Nicotinamide adenine dinucleotide phosphate + Orthophosphate + Glyceraldehyde 3-phosphate  (chloroplast)
   Genes: 4*(GAPA or GAPA-2) or (2*(GAPA or GAPA-2) and 2*(GAPB))
   Evidence: PMID 20516587

5. RuBisCO, EC 4.1.1.39
   Ribulose 1,5-bisphosphate + CO2, carbon dioxide + H2O, water => 2 3-Phosphoglycerate + 2 H+, proton  (chloroplast)
   Genes: 8*(rbcL) and 8*(RBCS1B or RBCS2B or RBCS1A or RBCS3B)

Genes: 8*, rbcL, RBCS1B, RBCS2B, RBCS1A, RBCS3B, 4*, GAPA, GAPA-2, 2*, GAPB, PDE345, FBA5, FBA8, FBA2, FBA4, FBA1, SBPASE, PRK